Model Exported from COBRA Toolbox (emilpaulitz/PCM): genome-scale metabolic model of Arabidopsis thaliana
File Lotus_japonicus.pcm.v2.xml in the GitHub repository emilpaulitz/PCM.

The model has 1231 reactions, 969 metabolites and 987 genes. Metabolites by compartment: chloroplast 655, cytosol 105, chloroplastMembrane 100, plastoglobuli 96, outerChloroplastEnvelopeMembrane 12, thylakoidLumen 1.

Subsystems (reactions, genes):
- SLIME pseudo reaction: 210, 0
- transport: 113, 2
- export: 80, 0
- Reactions with no subsystem: 71, 66
- fatty acid synthesis: 47, 19
- Nucleotide metabolism: 45, 44
- 2-Oxocarboxylic acid metabolism: 39, 55
- import: 38, 0
- Carotenoid metabolism: 37, 21
- Purine metabolism: 32, 48
- Pyrimidine metabolism: 32, 155
- porphyrin and chlorophyll metabolism: 30, 36
- exchange: 26, 0
- Cysteine and methionine metabolism: 23, 28
- Alanine, aspartate and glutamate metabolism: 22, 43
- Arginine and proline metabolism: 22, 35
- Aminoacyl-tRNA biosynthesis: 21, 15
- Valine, leucine and isoleucine biosynthesis: 20, 26
- Pyruvate metabolism: 19, 15
- Glycine, serine and threonine metabolism: 19, 36
- Calvin-Benson cycle: 18, 30
- Starch and sucrose metabolism: 18, 32
- terpenoid backbone biosynthesis: 18, 39
- Ubiquinone and other terpenoid-quinone biosynthesis: 18, 14
- Thiamine metabolism: 16, 10
- pseudo reaction: 15, 1
- Glycolysis / Gluconeogenesis: 15, 38
- Phenylalanine, tyrosine and tryptophan biosynthesis: 14, 19
- Selenocompound metabolism: 14, 12
- Riboflavin metabolism: 12, 7
- Nicotinate and nicotinamide metabolism: 12, 42
- MetaCyc:gluconeogenesis I: 11, 20
- Phylloquinone biosynthesis: 11, 4
- Glyoxylate and dicarboxylate metabolism: 10, 16
- MetaCyc:glycolysis I (from glucose 6-phosphate): 10, 21
- Pentose phosphate pathway: 10, 8
- MetaCyc:Calvin-Benson-Bassham cycle: 10, 22
- Histidine metabolism: 10, 13
- MetaCyc:L-histidine biosynthesis: 10, 13
- MetaCyc:L-arginine biosynthesis II (acetyl cycle): 10, 20
- MetaCyc:glycolysis II (from fructose 6-phosphate): 9, 19
- Fructose and mannose metabolism: 9, 22
- galactolipid synthesis, prokaryotic pathway: 9, 1
- Vitamin B6 metabolism: 9, 3
- Nitrogen metabolism: 8, 10
- Glutathione metabolism: 8, 8
- Sulfur metabolism: 8, 7
- MetaCyc:Rubisco shunt: 8, 21
- MetaCyc:glycolysis IV: 8, 17
- Oxidative phosphate pentose cycle: 8, 9
- MetaCyc:methylerythritol phosphate pathway II: 8, 10
- MetaCyc:vitamin E biosynthesis (tocopherols): 8, 5
- Strigol biosynthesis: 8, 4
- Lightreactions: 7, 92
- Water-water cycle: 7, 60
- photorespiration: 7, 16
- MetaCyc:L-lysine biosynthesis VI: 7, 10
- Galactose metabolism: 7, 8
- Pantothenate and CoA biosynthesis: 7, 6
- Shikimate Pathway: 7, 7
- MetaCyc:pyridoxal 5'-phosphate salvage II (plants): 7, 2
- MetaCyc:2-carboxy-1,4-naphthoquinol biosynthesis: 7, 6
- MetaCyc:serotonin and melatonin biosynthesis II: 7, 2
- MetaCyc:TCA cycle variation V (plant): 6, 12
- Lysine biosynthesis: 6, 7
- MetaCyc:NAD de novo biosynthesis I: 6, 6
- MetaCyc:L-tryptophan biosynthesis: 6, 11
- MetaCyc:sucrose biosynthesis I (from photosynthesis): 6, 18
- MetaCyc:L-leucine biosynthesis: 6, 8
- MetaCyc:methylerythritol phosphate pathway I: 6, 9
- IMP synthesis: 6, 6
- terpenoid backbone biosynthesis, MEP/DOXP pathway: 6, 10
- THF biosynthesis: 6, 4
- MetaCyc:pyridoxal 5'-phosphate salvage I: 6, 2
- MetaCyc:1,4-dihydroxy-2-naphthoate biosynthesis II (plants): 6, 5
- MetaCyc:vitamin E biosynthesis (tocotrienols): 6, 4
- Diterpenoid biosynthesis: 6, 6
- MetaCyc:L-valine biosynthesis: 5, 5
- MetaCyc:L-citrulline biosynthesis: 5, 8
- MetaCyc:TCA cycle II (plants and fungi): 5, 12
- MetaCyc:flavin biosynthesis I (bacteria and plants): 5, 4
- glycerophospholipid metabolism: 5, 9
- MetaCyc:urea cycle: 5, 8
- MetaCyc:inosine-5'-phosphate biosynthesis II: 5, 3
- MetaCyc:chorismate biosynthesis from 3-dehydroquinate: 5, 3
- MetaCyc:L-ornithine biosynthesis I: 5, 9
- MetaCyc:sucrose biosynthesis II: 5, 15
- ABA precursors: 5, 4
- MetaCyc:D-galactose degradation I (Leloir pathway): 5, 8
- starch synthesis: 5, 15
- glycerolipid metabolism: 5, 7
- MetaCyc:NAD salvage (plants): 5, 36
- Plastoquinone biosynthesis: 5, 10
- MetaCyc:pyrimidine deoxyribonucleotides de novo biosynthesis I: 5, 3
- MetaCyc:pyrimidine deoxyribonucleotides de novo biosynthesis II: 5, 3
- Porphyrin metabolism: 5, 10
- chlorophyll degradation: 5, 3
- MetaCyc:nitrogen remobilization from senescing leaves: 4, 8
- MetaCyc:pyrimidine ribonucleotides interconversion: 4, 4
- MetaCyc:guanosine ribonucleotides de novo biosynthesis: 4, 11
- MetaCyc:pentose phosphate pathway (oxidative branch) I: 4, 6
- Inositol phosphate metabolism: 4, 3
- MetaCyc:5-aminoimidazole ribonucleotide biosynthesis I: 4, 4
- MetaCyc:L-arginine biosynthesis I (via L-ornithine): 4, 7
- MetaCyc:photorespiration I: 4, 9
- MetaCyc:photorespiration III: 4, 9
- MetaCyc:tetrapyrrole biosynthesis I (from glutamate): 4, 4
- MetaCyc:GDP-mannose biosynthesis: 4, 9
- MetaCyc:starch biosynthesis: 4, 13
- MetaCyc:3,8-divinyl-chlorophyllide a biosynthesis I (aerobic, light-dependent): 4, 6
- MetaCyc:heme b biosynthesis I (aerobic): 4, 7
- MetaCyc:L-methionine biosynthesis II: 4, 3
- MetaCyc:stachyose degradation: 4, 8
- starch degradation: 4, 2
- MetaCyc:palmitate biosynthesis II (type II fatty acid synthase): 4, 1
- MetaCyc:palmitate biosynthesis III: 4, 1
- diacylglycerol synthesis, chloroplast: 4, 0
- galactolipid synthesis, eukaryotic pathway: 4, 1
- lipid remodeling, cold stress: 4, 0
- cytokinin biosynthesis: 4, 0
- Butanoate metabolism: 4, 12
- C5-Branched dibasic acid metabolism: 4, 12
- MetaCyc:thiamine diphosphate biosynthesis IV (eukaryotes): 4, 2
- MetaCyc:NAD salvage pathway V (PNC V cycle): 4, 35
- MetaCyc:Inorganic Nitrogen Assimilation: 3, 8
- MetaCyc:adenosine ribonucleotides de novo biosynthesis: 3, 2
- MetaCyc:reactive oxygen species degradation: 3, 2
- MetaCyc:glyoxylate cycle: 3, 6
- MetaCyc:seleno-amino acid biosynthesis (plants): 3, 4
- MetaCyc:L-tyrosine biosynthesis II: 3, 3
- MetaCyc:gamma-glutamyl cycle (plant pathway): 3, 4
- Propanoate metabolism: 3, 3
- MetaCyc:pentose phosphate pathway (non-oxidative branch) I: 3, 4
- Glucosinolate biosynthesis: 3, 1
- Valine, leucine and isoleucine degradation: 3, 1
- MetaCyc:ornithine-citrulline shuttle: 3, 8
- MetaCyc:L-phenylalanine biosynthesis II: 3, 2
- MetaCyc:L-isoleucine biosynthesis I (from threonine): 3, 4
- MetaCyc:sucrose degradation II (sucrose synthase): 3, 6
- MetaCyc:L-Ndelta-acetylornithine biosynthesis: 3, 4
- MetaCyc:L-arginine degradation VI (arginase 2 pathway): 3, 4
- MetaCyc:S-adenosyl-L-methionine salvage II: 3, 4
- MetaCyc:glucose and glucose-1-phosphate degradation: 3, 4
- MetaCyc:assimilatory sulfate reduction II: 3, 4
- sulfur assimilation: 3, 4
- MetaCyc:assimilatory sulfate reduction IV: 3, 6
- MetaCyc:D-galactose detoxification: 3, 8
- lysine synthesis: 3, 5
- MetaCyc:NAD(P)/NADPH interconversion: 3, 8
- MetaCyc:pyrimidine ribonucleosides salvage I: 3, 4
- MetaCyc:pyrimidine deoxyribonucleotide phosphorylation: 3, 3
- MetaCyc:phytyl diphosphate biosynthesis: 3, 10
- MetaCyc:phylloquinol biosynthesis: 3, 3
- Biosynthesis of various nucleotide sugars: 3, 4
- MetaCyc:thiazole component of thiamine diphosphate biosynthesis III: 3, 1
- MetaCyc:uracil degradation I (reductive): 3, 1
- Cyanoamino acid metabolism: 3, 10
- MetaCyc:L-glutamate degradation IV: 3, 12
- HCN detoxification: 3, 6
- MetaCyc:5-deoxystrigol biosynthesis: 3, 3
- 5'-Deoxyadenosine salvage: 3, 1
- MetaCyc:ammonia assimilation cycle II: 2, 8
- MetaCyc:glutamate-glutamine shuttle: 2, 8
- MetaCyc:ammonia assimilation cycle I: 2, 6
- MetaCyc:glutathione-peroxide redox reactions: 2, 2
- MetaCyc:UTP and CTP de novo biosynthesis: 2, 3
- MetaCyc:ethanol degradation II: 2, 2
- MetaCyc:L-alanine degradation II (to D-lactate): 2, 5
- MetaCyc:superoxide radicals degradation: 2, 1
- MetaCyc:L-homoserine biosynthesis: 2, 5
- MetaCyc:CMP phosphorylation: 2, 3
- MetaCyc:L-cysteine biosynthesis I: 2, 3
- MetaCyc:glutathione biosynthesis: 2, 2
- MetaCyc:purine deoxyribonucleosides salvage: 2, 5
- MetaCyc:L-citrulline degradation: 2, 3
- MetaCyc:UMP biosynthesis I: 2, 4
- MetaCyc:L-threonine biosynthesis: 2, 5
- MetaCyc:L-serine biosynthesis I: 2, 5
- MetaCyc:3-dehydroquinate biosynthesis I: 2, 4
- MetaCyc:L-proline biosynthesis III (from L-ornithine): 2, 3
- MetaCyc:beta-carotene biosynthesis: 2, 1
- MetaCyc:violaxanthin, antheraxanthin and zeaxanthin interconversion: 2, 2
- MetaCyc:neoxanthin biosynthesis: 2, 3
- MetaCyc:zeaxanthin biosynthesis: 2, 3
- MetaCyc:GDP-alpha-D-glucose biosynthesis: 2, 4
- MetaCyc:UDP-alpha-D-glucose biosynthesis: 2, 4
- MetaCyc:dTDP-beta-L-rhamnose biosynthesis: 2, 4
- MetaCyc:sulfate activation for sulfonation: 2, 5
- THF recycling: 2, 3
- NAD synthesis: 2, 1
- pyruvate decarboxylation: 2, 6
- lysophosphatidic acid synthesis, chloroplast: 2, 0
- phosphatidic acid synthesis, chloroplast: 2, 0
- MetaCyc:trans, trans-farnesyl diphosphate biosynthesis: 2, 1
- MetaCyc:alpha-carotene biosynthesis: 2, 2
- MetaCyc:4-aminobenzoate biosynthesis I: 2, 4
- MetaCyc:tetrahydrofolate biosynthesis II: 2, 4
- MetaCyc:L-tyrosine degradation I: 2, 6
- MetaCyc:pyrimidine salvage pathway: 2, 3
- MetaCyc:myo-inositol biosynthesis: 2, 2
- MetaCyc:hydroxymethylpyrimidine salvage: 2, 2
- MetaCyc:4-amino-2-methyl-5-diphosphomethylpyrimidine biosynthesis I: 2, 2
- MetaCyc:trans-lycopene biosynthesis II (oxygenic phototrophs and green sulfur bacteria): 2, 2
- MetaCyc:L-arginine degradation I (arginase pathway): 2, 4
- Salicylic acid biosynthesis: 2, 2
- MetaCyc:trehalose biosynthesis I: 2, 14
- MetaCyc:putrescine biosynthesis I: 2, 3
- MetaCyc:homocysteine and cysteine interconversion: 2, 5
- MetaCyc:1D-myo-inositol hexakisphosphate biosynthesis III (Spirodela polyrrhiza): 2, 0
- MetaCyc:pyrimidine deoxyribonucleosides salvage: 2, 2
- Ascorbate and aldarate metabolism: 2, 1
- MetaCyc:phytochromobilin biosynthesis: 2, 4
- Monoterpenoid biosynthesis: 2, 2
- MetaCyc:ent-kaurene biosynthesis I: 2, 2
- MetaCyc:D-serine degradation: 2, 1
- MetaCyc:L-methionine degradation I (to L-homocysteine): 2, 4
- MetaCyc:UTP and CTP dephosphorylation I: 2, 3
- MetaCyc:adenosine nucleotides degradation I: 2, 4
- MetaCyc:pseudouridine degradation: 2, 9
- MetaCyc:4-aminobutanoate degradation I: 2, 5
- MetaCyc:cyanide detoxification I: 2, 6
- MetaCyc:L-glutamate biosynthesis V: 1, 3
- MetaCyc:L-glutamate biosynthesis IV: 1, 1
- MetaCyc:L-glutamine degradation I: 1, 3
- MetaCyc:L-alanine biosynthesis II: 1, 4
- MetaCyc:L-alanine degradation III: 1, 4
- MetaCyc:malate-oxaloacetate shuttle I: 1, 2
- MetaCyc:malate-oxaloacetate shuttle II: 1, 2
- MetaCyc:L-aspartate biosynthesis: 1, 2
- MetaCyc:L-aspartate degradation I: 1, 2
- MetaCyc:L-phenylalanine degradation III: 1, 1
- MetaCyc:glycerol-3-phosphate shuttle: 1, 3
- MetaCyc:beta-alanine biosynthesis II: 1, 1
- MetaCyc:L-leucine degradation I: 1, 1
- MetaCyc:mevalonate pathway I (eukaryotes and bacteria): 1, 1
- MetaCyc:adenosine deoxyribonucleotides de novo biosynthesis I: 1, 2
- MetaCyc:photosynthesis light reactions I (plastocyanin): 1, 3
- MetaCyc:L-valine degradation I: 1, 1
- Fatty acid metabolism: 1, 1
- MetaCyc:L-isoleucine degradation I: 1, 1
- MetaCyc:UDP-N-acetyl-D-glucosamine biosynthesis II: 1, 2
- MetaCyc:sucrose degradation III (sucrose invertase): 1, 2
- MetaCyc:gallate biosynthesis: 1, 0
- MetaCyc:L-proline biosynthesis I (from L-glutamate): 1, 0
- MetaCyc:L-proline degradation I: 1, 0
- MetaCyc:abscisic acid biosynthesis: 1, 1
- MetaCyc:ascorbate glutathione cycle: 1, 2
- MetaCyc:CO2 fixation into oxaloacetate (anaplerotic): 1, 2
- MetaCyc:cyanate degradation: 1, 2
- UMP synthesis: 1, 2
- MetaCyc:L-glutamine biosynthesis I: 1, 5
- glutamine synthesis: 1, 5
- MetaCyc:nitrate reduction II (assimilatory): 1, 3
- nitrate assimilation: 1, 3
- pyrophosphate recycling: 1, 2
- PRPP synthesis: 1, 5
- MetaCyc:UDP-alpha-D-galactose biosynthesis: 1, 2
- UDP-galactose synthesis: 1, 2
- CDP-diacylglycerol synthesis, chloroplast: 1, 0
- phosphatidylglycerol synthesis, chloroplast: 1, 0
- phosphatidylglycerophosphate synthesis, chloroplast: 1, 1
- MetaCyc:sulfoquinovosyl diacylglycerol biosynthesis: 1, 0
- sulfolipid synthesis, prokaryotic pathway: 1, 2
- sulfolipid synthesis, eukaryotic pathway: 1, 2
- lipid remodeling, heat shock stress: 1, 0
- MetaCyc:jasmonic acid biosynthesis: 1, 1
- oxylipin metabolism: 1, 1
- MetaCyc:geranyl diphosphate biosynthesis: 1, 1
- MetaCyc:polyisoprenoid biosynthesis: 1, 0
- MetaCyc:geranylgeranyl diphosphate biosynthesis: 1, 11
- MetaCyc:plaunotol biosynthesis: 1, 11
- Redox cofactors: 1, 1
- MetaCyc:lutein biosynthesis: 1, 1
- MetaCyc:L-asparagine biosynthesis I: 1, 0
- MetaCyc:trans-zeatin biosynthesis: 1, 0
- MetaCyc:adenine and adenosine salvage II: 1, 1
- MetaCyc:S-methyl-5-thio-alpha-D-ribose 1-phosphate degradation I: 1, 1
- MetaCyc:3-(4-hydroxyphenyl)pyruvate biosynthesis: 1, 5
- MetaCyc:gamma-glutamyl cycle: 1, 2
- MetaCyc:glutathione degradation: 1, 2
- MetaCyc:guanosine deoxyribonucleotides de novo biosynthesis I: 1, 3
- MetaCyc:methylglyoxal degradation I: 1, 1
- MetaCyc:methylglyoxal degradation VIII: 1, 1
- MetaCyc:glycine betaine biosynthesis III (plants): 1, 1
- MetaCyc:selenate reduction: 1, 4
- Carotenoid biosynthesis: 1, 1
- MetaCyc:nonaprenyl diphosphate biosynthesis I: 1, 2
- MetaCyc:nonaprenyl diphosphate biosynthesis II: 1, 2
- MetaCyc:putrescine biosynthesis III: 1, 1
- MetaCyc:salicylate biosynthesis I: 1, 2
- MetaCyc:salicylate biosynthesis II: 1, 2
- MetaCyc:pyrimidine nucleobases salvage I: 1, 1
- MetaCyc:putrescine biosynthesis II: 1, 2
- MetaCyc:acetyl-CoA biosynthesis from citrate: 1, 0
- MetaCyc:sulfite oxidation IV (sulfite oxidase): 1, 0
- Benzoate degradation: 1, 0
- Degradation of aromatic compounds: 1, 0
- Dioxin degradation: 1, 0
- Xylene degradation: 1, 0
- MetaCyc:L-glutamate degradation I: 1, 1
- Tryptophan metabolism: 1, 2
- MetaCyc:monoterpene biosynthesis: 1, 1
- MetaCyc:NADH repair (eukaryotes): 1, 1
- MetaCyc:NADPH repair (eukaryotes): 1, 1
- MetaCyc:S-adenosyl-L-methionine biosynthesis: 1, 2
- MetaCyc:ethene biosynthesis I (plants): 1, 2
- MetaCyc:adenine and adenosine salvage VI: 1, 7
- MetaCyc:L-ornithine biosynthesis II: 1, 3
- MetaCyc:guanosine nucleotides degradation I: 1, 3
- MetaCyc:guanosine nucleotides degradation II: 1, 3
- MetaCyc:hexaprenyl diphosphate biosynthesis: 1, 13
- MetaCyc:heptaprenyl diphosphate biosynthesis: 1, 13
- MetaCyc:plastoquinol-9 biosynthesis I: 1, 1
- MetaCyc:octaprenyl diphosphate biosynthesis: 1, 13
- MetaCyc:pyrimidine deoxyribonucleotides dephosphorylation: 1, 0
- MetaCyc:pyrimidine ribonucleosides salvage II: 1, 2
- MetaCyc:urea degradation II: 1, 1
- MetaCyc:GDP-L-fucose biosynthesis I (from GDP-D-mannose): 1, 3
- MetaCyc:L-asparagine degradation I: 1, 8
- MetaCyc:guanine and guanosine salvage III: 1, 0
- MetaCyc:4-aminobutanoate degradation IV: 1, 3
- Tyrosine metabolism: 1, 3
- MetaCyc:cyanide degradation: 1, 2
- MetaCyc:D-mannose degradation I: 1, 2
- MetaCyc:mannitol biosynthesis: 1, 2
- MetaCyc:mannitol degradation II: 1, 2
- MetaCyc:glycerol degradation I: 1, 2
- MetaCyc:L-serine biosynthesis II: 1, 2
- MetaCyc:glycine biosynthesis: 1, 2

Biomass reaction BiomassRxn (biomass): 5 H2O, water + 10 Adenosine 5-triphosphate + Nicotinamide adenine dinucleotide + 6 Nicotinamide adenine dinucleotide phosphate - reduced + 2.5 O2, oxygen + Glucose + 5 H+, proton + Pigments + Proteins + Lipid + Starch, X+5 glucose units + Secondary metabolites and precursors prod. in chloroplast + Nucleotides lump metabolite => 5 Nicotinamide adenine dinucleotide phosphate + 10 Adenosine 5-diphosphate + 10 Orthophosphate

Biomass reaction PigmentPool (biomass): 0.1305 beta-Carotene + [PR010401] Chlorophyll_a + 0.3212 [PR010401] Chlorophyll_b + 0.0112 Zeaxanthin + 0.0112 Antheraxanthin + 0.1497 Lutein + 0.0596 neoxanthin + 0.0112 Violaxanthin + 0.1 epsilon-Carotene + 0.1 7,8-Dihydro-beta-carotene + 0.1 (3Z)-Phytochromobilin => Pigments